One subsystem of AGORA2 Bacteroides ovatus ATCC 8483, a genome-scale metabolic model of Bacteroides ovatus ATCC 8483, version 2.01: 115 reactions and 20 genes.

reaction | equation | compartment | EC | gene rule | PMID
2-methylpropionyl-ACPmalonyl-[acyl-carrier-protein] C-acyltransferase (decarboxylating) | 2-methylpropionyl-ACP,isobutyryl-ACP + H+ + Malonyl-[acyl-carrier protein] -> 4-methyl-3-oxo-pentanoyl-ACP + acyl carrier protein + CO2 | cytosol | 2.3.1.41 | (411476.11.peg.1327 and 411476.11.peg.1438 and 411476.11.peg.1440 and 411476.11.peg.3461) or (411476.11.peg.1327 and 411476.11.peg.2160) or (411476.11.peg.1440 and 411476.11.peg.3461) or (411476.11.peg.2160 and 411476.11.peg.3461) | -
4-methyl-3-oxo-pentanoyl-ACPNADP+ oxidoreductase | 4-methyl-3-oxo-pentanoyl-ACP + H+ + NADPH <-> 4-methyl-3-hydroxy-pentanoyl-ACP + NADP+ | cytosol | 1.1.1.100 | 411476.11.peg.1077 or 411476.11.peg.1217 or 411476.11.peg.1437 or 411476.11.peg.1447 or 411476.11.peg.3069 or 411476.11.peg.390 | -
4-methyl-3-hydroxy-pentanoyl-ACP hydro-lyase | 4-methyl-3-hydroxy-pentanoyl-ACP -> 4-methyl-trans-pent-2-enoyl-ACP + H2O | cytosol | 4.2.1.59 | 411476.11.peg.4291 | -
4-methyl-trans-pent-2-enoyl-ACPNAD+ oxidoreductase (A-specific) | 4-methyl-trans-pent-2-enoyl-ACP + H+ + NADH -> 4-methyl-pentanoyl-ACP + NAD+ | cytosol | 1.3.1.9 | 411476.11.peg.4279 | -
4-methyl-pentanoyl-ACPmalonyl-[acyl-carrier-protein] C-acyltransferase (decarboxylating) | 4-methyl-pentanoyl-ACP + H+ + Malonyl-[acyl-carrier protein] -> 6-methyl-3-oxo-heptanoyl-ACP + acyl carrier protein + CO2 | cytosol | 2.3.1.41 | (411476.11.peg.1327 and 411476.11.peg.1438 and 411476.11.peg.1440 and 411476.11.peg.3461) or (411476.11.peg.1327 and 411476.11.peg.2160) or (411476.11.peg.1440 and 411476.11.peg.3461) or (411476.11.peg.2160 and 411476.11.peg.3461) | -
6-methyl-3-oxo-heptanoyl-ACPNADP+ oxidoreductase | 6-methyl-3-oxo-heptanoyl-ACP + H+ + NADPH <-> 6-methyl-3-hydroxy-heptanoyl-ACP + NADP+ | cytosol | 1.1.1.100 | 411476.11.peg.1077 or 411476.11.peg.1217 or 411476.11.peg.1437 or 411476.11.peg.1447 or 411476.11.peg.3069 or 411476.11.peg.390 | -
6-methyl-3-hydroxy-heptanoyl-ACP hydro-lyase | 6-methyl-3-hydroxy-heptanoyl-ACP -> 6-methyl-trans-hept-2-enoyl-ACP + H2O | cytosol | 4.2.1.59 | 411476.11.peg.4291 | -
6-methyl-trans-hept-2-enoyl-ACPNAD+ oxidoreductase (A-specific) | 6-methyl-trans-hept-2-enoyl-ACP + H+ + NADH -> 6-methyl-heptanoyl-ACP + NAD+ | cytosol | 1.3.1.9 | 411476.11.peg.4279 | -
6-methyl-heptanoyl-ACPmalonyl-[acyl-carrier-protein] C-acyltransferase (decarboxylating) | 6-methyl-heptanoyl-ACP + H+ + Malonyl-[acyl-carrier protein] -> 8-methyl-3-oxo-nonanoyl-ACP + acyl carrier protein + CO2 | cytosol | 2.3.1.41 | (411476.11.peg.1327 and 411476.11.peg.1438 and 411476.11.peg.1440 and 411476.11.peg.3461) or (411476.11.peg.1327 and 411476.11.peg.2160) or (411476.11.peg.1440 and 411476.11.peg.3461) or (411476.11.peg.2160 and 411476.11.peg.3461) | -
8-methyl-3-oxo-nonanoyl-ACPNADP+ oxidoreductase | 8-methyl-3-oxo-nonanoyl-ACP + H+ + NADPH <-> 8-methyl-3-hydroxy-nonanoyl-ACP + NADP+ | cytosol | 1.1.1.100 | 411476.11.peg.1077 or 411476.11.peg.1217 or 411476.11.peg.1437 or 411476.11.peg.1447 or 411476.11.peg.3069 or 411476.11.peg.390 | -
8-methyl-3-hydroxy-nonanoyl-ACP hydro-lyase | 8-methyl-3-hydroxy-nonanoyl-ACP -> 8-methyl-trans-non-2-enoyl-ACP + H2O | cytosol | 4.2.1.59 | 411476.11.peg.4291 | -
8-methyl-trans-non-2-enoyl-ACPNAD+ oxidoreductase (A-specific) | 8-methyl-trans-non-2-enoyl-ACP + H+ + NADH -> 8-methyl-nonanoyl-ACP + NAD+ | cytosol | 1.3.1.9 | 411476.11.peg.4279 | -
8-methyl-nonanoyl-ACPmalonyl-[acyl-carrier-protein] C-acyltransferase (decarboxylating) | 8-methyl-nonanoyl-ACP + H+ + Malonyl-[acyl-carrier protein] -> 10-methyl-3-oxo-undecanoyl-ACP + acyl carrier protein + CO2 | cytosol | 2.3.1.41 | (411476.11.peg.1327 and 411476.11.peg.1438 and 411476.11.peg.1440 and 411476.11.peg.3461) or (411476.11.peg.1327 and 411476.11.peg.2160) or (411476.11.peg.1440 and 411476.11.peg.3461) or (411476.11.peg.2160 and 411476.11.peg.3461) | -
10-methyl-3-oxo-undecanoyl-ACPNADP+ oxidoreductase | 10-methyl-3-oxo-undecanoyl-ACP + H+ + NADPH <-> 10-methyl-3-hydroxy-undecanoyl-ACP + NADP+ | cytosol | 1.1.1.100 | 411476.11.peg.1077 or 411476.11.peg.1217 or 411476.11.peg.1437 or 411476.11.peg.1447 or 411476.11.peg.3069 or 411476.11.peg.390 | -
10-methyl-3-hydroxy-undecanoyl-ACP hydro-lyase | 10-methyl-3-hydroxy-undecanoyl-ACP -> 10-methyl-trans-undec-2-enoyl-ACP + H2O | cytosol | 4.2.1.59 | 411476.11.peg.4291 | -
10-methyl-trans-undec-2-enoyl-ACPNAD+ oxidoreductase (A-specific) | 10-methyl-trans-undec-2-enoyl-ACP + H+ + NADH -> 10-methyl-undecanoyl-ACP + NAD+ | cytosol | 1.3.1.9 | 411476.11.peg.4279 | -
10-methyl-undecanoyl-ACPmalonyl-[acyl-carrier-protein] C-acyltransferase (decarboxylating) | 10-methyl-undecanoyl-ACP + H+ + Malonyl-[acyl-carrier protein] -> 12-methyl-3-oxo-tridecanoyl-ACP + acyl carrier protein + CO2 | cytosol | 2.3.1.41 | (411476.11.peg.1327 and 411476.11.peg.1438 and 411476.11.peg.1440 and 411476.11.peg.3461) or (411476.11.peg.1327 and 411476.11.peg.2160) or (411476.11.peg.1440 and 411476.11.peg.3461) or (411476.11.peg.2160 and 411476.11.peg.3461) | -
12-methyl-3-oxo-tridecanoyl-ACPNADP+ oxidoreductase | 12-methyl-3-oxo-tridecanoyl-ACP + H+ + NADPH <-> 12-methyl-3-hydroxy-tridecanoyl-ACP + NADP+ | cytosol | 1.1.1.100 | 411476.11.peg.1077 or 411476.11.peg.1217 or 411476.11.peg.1437 or 411476.11.peg.1447 or 411476.11.peg.3069 or 411476.11.peg.390 | -
12-methyl-3-hydroxy-tridecanoyl-ACP hydro-lyase | 12-methyl-3-hydroxy-tridecanoyl-ACP -> 12-methyl-trans-tridec-2-enoyl-ACP + H2O | cytosol | 4.2.1.59 | 411476.11.peg.4291 | -
12-methyl-trans-tridec-2-enoyl-ACPNAD+ oxidoreductase (A-specific) | 12-methyl-trans-tridec-2-enoyl-ACP + H+ + NADH -> 12-methyl-tridecanoyl-ACP + NAD+ | cytosol | 1.3.1.9 | 411476.11.peg.4279 | -
12-methyl-tridecanoyl-ACPmalonyl-[acyl-carrier-protein] C-acyltransferase (decarboxylating) | 12-methyl-tridecanoyl-ACP + H+ + Malonyl-[acyl-carrier protein] -> 14-methyl-3-oxo-pentadecanoyl-ACP + acyl carrier protein + CO2 | cytosol | 2.3.1.41 | (411476.11.peg.1327 and 411476.11.peg.1438 and 411476.11.peg.1440 and 411476.11.peg.3461) or (411476.11.peg.1327 and 411476.11.peg.2160) or (411476.11.peg.1440 and 411476.11.peg.3461) or (411476.11.peg.2160 and 411476.11.peg.3461) | -
14-methyl-3-oxo-pentadecanoyl-ACPNADP+ oxidoreductase | 14-methyl-3-oxo-pentadecanoyl-ACP + H+ + NADPH <-> 14-methyl-3-hydroxy-pentadecanoyl-ACP + NADP+ | cytosol | 1.1.1.100 | 411476.11.peg.1077 or 411476.11.peg.1217 or 411476.11.peg.1437 or 411476.11.peg.1447 or 411476.11.peg.3069 or 411476.11.peg.390 | -
14-methyl-3-hydroxy-pentadecanoyl-ACP hydro-lyase | 14-methyl-3-hydroxy-pentadecanoyl-ACP -> 14-methyl-trans-pentadec-2-enoyl-ACP + H2O | cytosol | 4.2.1.59 | 411476.11.peg.4291 | -
14-methyl-trans-pentadec-2-enoyl-ACPNAD+ oxidoreductase (A-specific) | 14-methyl-trans-pentadec-2-enoyl-ACP + H+ + NADH -> 14-methyl-pentadecanoyl-ACP + NAD+ | cytosol | 1.3.1.9 | 411476.11.peg.4279 | -
3-methylbutanoyl-ACPmalonyl-[acyl-carrier-protein] C-acyltransferase (decarboxylating) | 3-methylbutanoyl-ACP,isovaleryl-ACP + H+ + Malonyl-[acyl-carrier protein] -> 5-methyl-3-oxo-hexanoyl-ACP + acyl carrier protein + CO2 | cytosol | 2.3.1.41 | (411476.11.peg.1327 and 411476.11.peg.1438 and 411476.11.peg.1440 and 411476.11.peg.3461) or (411476.11.peg.1327 and 411476.11.peg.2160) or (411476.11.peg.1440 and 411476.11.peg.3461) or (411476.11.peg.2160 and 411476.11.peg.3461) | -
5-methyl-3-oxo-hexanoyl-ACPNADP+ oxidoreductase | 5-methyl-3-oxo-hexanoyl-ACP + H+ + NADPH <-> 5-methyl-3-hydroxy-hexanoyl-ACP + NADP+ | cytosol | 1.1.1.100 | 411476.11.peg.1077 or 411476.11.peg.1217 or 411476.11.peg.1437 or 411476.11.peg.1447 or 411476.11.peg.3069 or 411476.11.peg.390 | -
5-methyl-3-hydroxy-hexanoyl-ACP hydro-lyase | 5-methyl-3-hydroxy-hexanoyl-ACP -> 5-methyl-trans-hex-2-enoyl-ACP + H2O | cytosol | 4.2.1.59 | 411476.11.peg.4291 | -
5-methyl-trans-hex-2-enoyl-ACPNAD+ oxidoreductase (A-specific) | 5-methyl-trans-hex-2-enoyl-ACP + H+ + NADH -> 5-methyl-hexanoyl-ACP + NAD+ | cytosol | 1.3.1.9 | 411476.11.peg.4279 | -
5-methyl-hexanoyl-ACPmalonyl-[acyl-carrier-protein] C-acyltransferase (decarboxylating) | 5-methyl-hexanoyl-ACP + H+ + Malonyl-[acyl-carrier protein] -> 7-methyl-3-oxo-octanoyl-ACP + acyl carrier protein + CO2 | cytosol | 2.3.1.41 | (411476.11.peg.1327 and 411476.11.peg.1438 and 411476.11.peg.1440 and 411476.11.peg.3461) or (411476.11.peg.1327 and 411476.11.peg.2160) or (411476.11.peg.1440 and 411476.11.peg.3461) or (411476.11.peg.2160 and 411476.11.peg.3461) | -
7-methyl-3-oxo-octanoyl-ACPNADP+ oxidoreductase | 7-methyl-3-oxo-octanoyl-ACP + H+ + NADPH <-> 7-methyl-3-hydroxy-octanoyl-ACP + NADP+ | cytosol | 1.1.1.100 | 411476.11.peg.1077 or 411476.11.peg.1217 or 411476.11.peg.1437 or 411476.11.peg.1447 or 411476.11.peg.3069 or 411476.11.peg.390 | -
7-methyl-3-hydroxy-octanoyl-ACP hydro-lyase | 7-methyl-3-hydroxy-octanoyl-ACP -> 7-methyl-trans-oct-2-enoyl-ACP + H2O | cytosol | 4.2.1.59 | 411476.11.peg.4291 | -
7-methyl-trans-oct-2-enoyl-ACPNAD+ oxidoreductase (A-specific) | 7-methyl-trans-oct-2-enoyl-ACP + H+ + NADH -> 7-methyl-octanoyl-ACP + NAD+ | cytosol | 1.3.1.9 | 411476.11.peg.4279 | -
7-methyl-octanoyl-ACPmalonyl-[acyl-carrier-protein] C-acyltransferase (decarboxylating) | 7-methyl-octanoyl-ACP + H+ + Malonyl-[acyl-carrier protein] -> 9-methyl-3-oxo-decanoyl-ACP + acyl carrier protein + CO2 | cytosol | 2.3.1.41 | (411476.11.peg.1327 and 411476.11.peg.1438 and 411476.11.peg.1440 and 411476.11.peg.3461) or (411476.11.peg.1327 and 411476.11.peg.2160) or (411476.11.peg.1440 and 411476.11.peg.3461) or (411476.11.peg.2160 and 411476.11.peg.3461) | -
9-methyl-3-oxo-decanoyl-ACPNADP+ oxidoreductase | 9-methyl-3-oxo-decanoyl-ACP + H+ + NADPH <-> 9-methyl-3-hydroxy-decanoyl-ACP + NADP+ | cytosol | 1.1.1.100 | 411476.11.peg.1077 or 411476.11.peg.1217 or 411476.11.peg.1437 or 411476.11.peg.1447 or 411476.11.peg.3069 or 411476.11.peg.390 | -
9-methyl-3-hydroxy-decanoyl-ACP hydro-lyase | 9-methyl-3-hydroxy-decanoyl-ACP -> 9-methyl-trans-dec-2-enoyl-ACP + H2O | cytosol | 4.2.1.59 | 411476.11.peg.4291 | -
9-methyl-trans-dec-2-enoyl-ACPNAD+ oxidoreductase (A-specific) | 9-methyl-trans-dec-2-enoyl-ACP + H+ + NADH -> 9-methyl-decanoyl-ACP + NAD+ | cytosol | 1.3.1.9 | 411476.11.peg.4279 | -
9-methyl-decanoyl-ACPmalonyl-[acyl-carrier-protein] C-acyltransferase (decarboxylating) | 9-methyl-decanoyl-ACP + H+ + Malonyl-[acyl-carrier protein] -> 11-methyl-3-oxo-dodecanoyl-ACP + acyl carrier protein + CO2 | cytosol | 2.3.1.41 | (411476.11.peg.1327 and 411476.11.peg.1438 and 411476.11.peg.1440 and 411476.11.peg.3461) or (411476.11.peg.1327 and 411476.11.peg.2160) or (411476.11.peg.1440 and 411476.11.peg.3461) or (411476.11.peg.2160 and 411476.11.peg.3461) | -
11-methyl-3-oxo-dodecanoyl-ACPNADP+ oxidoreductase | 11-methyl-3-oxo-dodecanoyl-ACP + H+ + NADPH <-> 11-methyl-3-hydroxy-dodecanoyl-ACP + NADP+ | cytosol | 1.1.1.100 | 411476.11.peg.1077 or 411476.11.peg.1217 or 411476.11.peg.1437 or 411476.11.peg.1447 or 411476.11.peg.3069 or 411476.11.peg.390 | -
11-methyl-3-hydroxy-dodecanoyl-ACP hydro-lyase | 11-methyl-3-hydroxy-dodecanoyl-ACP -> 11-methyl-trans-dodec-2-enoyl-ACP + H2O | cytosol | 4.2.1.59 | 411476.11.peg.4291 | -
11-methyl-trans-dodec-2-enoyl-ACPNAD+ oxidoreductase (A-specific) | 11-methyl-trans-dodec-2-enoyl-ACP + H+ + NADH -> 11-methyl-dodecanoyl-ACP + NAD+ | cytosol | 1.3.1.9 | 411476.11.peg.4279 | -
11-methyl-dodecanoyl-ACPmalonyl-[acyl-carrier-protein] C-acyltransferase (decarboxylating) | 11-methyl-dodecanoyl-ACP + H+ + Malonyl-[acyl-carrier protein] -> 13-methyl-3-oxo-tetra-decanoyl-ACP + acyl carrier protein + CO2 | cytosol | 2.3.1.41 | (411476.11.peg.1327 and 411476.11.peg.1438 and 411476.11.peg.1440 and 411476.11.peg.3461) or (411476.11.peg.1327 and 411476.11.peg.2160) or (411476.11.peg.1440 and 411476.11.peg.3461) or (411476.11.peg.2160 and 411476.11.peg.3461) | -
13-methyl-3-oxo-tetra-decanoyl-ACPNADP+ oxidoreductase | 13-methyl-3-oxo-tetra-decanoyl-ACP + H+ + NADPH <-> 13-methyl-3-hydroxy-tetra-decanoyl-ACP + NADP+ | cytosol | 1.1.1.100 | 411476.11.peg.1077 or 411476.11.peg.1217 or 411476.11.peg.1437 or 411476.11.peg.1447 or 411476.11.peg.3069 or 411476.11.peg.390 | -
13-methyl-3-hydroxy-tetra-decanoyl-ACP hydro-lyase | 13-methyl-3-hydroxy-tetra-decanoyl-ACP -> 13-methyl-trans-tetra-dec-2-enoyl-ACP + H2O | cytosol | 4.2.1.59 | 411476.11.peg.4291 | -
13-methyl-trans-tetra-dec-2-enoyl-ACPNAD+ oxidoreductase (A-specific) | 13-methyl-trans-tetra-dec-2-enoyl-ACP + H+ + NADH -> 13-methyl-tetra-decanoyl-ACP + NAD+ | cytosol | 1.3.1.9 | 411476.11.peg.4279 | -
13-methyl-tetra-decanoyl-ACPmalonyl-[acyl-carrier-protein] C-acyltransferase (decarboxylating) | 13-methyl-tetra-decanoyl-ACP + H+ + Malonyl-[acyl-carrier protein] -> 15-methyl-3-oxo-hexa-decanoyl-ACP + acyl carrier protein + CO2 | cytosol | 2.3.1.41 | (411476.11.peg.1327 and 411476.11.peg.1438 and 411476.11.peg.1440 and 411476.11.peg.3461) or (411476.11.peg.1327 and 411476.11.peg.2160) or (411476.11.peg.1440 and 411476.11.peg.3461) or (411476.11.peg.2160 and 411476.11.peg.3461) | -
15-methyl-3-oxo-hexa-decanoyl-ACPNADP+ oxidoreductase | 15-methyl-3-oxo-hexa-decanoyl-ACP + H+ + NADPH <-> 15-methyl-3-hydroxy-hexa-decanoyl-ACP + NADP+ | cytosol | 1.1.1.100 | 411476.11.peg.1077 or 411476.11.peg.1217 or 411476.11.peg.1437 or 411476.11.peg.1447 or 411476.11.peg.3069 or 411476.11.peg.390 | -
15-methyl-3-hydroxy-hexa-decanoyl-ACP hydro-lyase | 15-methyl-3-hydroxy-hexa-decanoyl-ACP -> 15-methyl-trans-hexa-dec-2-enoyl-ACP + H2O | cytosol | 4.2.1.59 | 411476.11.peg.4291 | -
15-methyl-trans-hexa-dec-2-enoyl-ACPNAD+ oxidoreductase (A-specific) | 15-methyl-trans-hexa-dec-2-enoyl-ACP + H+ + NADH -> 15-methyl-hexa-decanoyl-ACP + NAD+ | cytosol | 1.3.1.9 | 411476.11.peg.4279 | -
4-methyl-3-oxo-hexanoyl-ACPmalonyl-[acyl-carrier-protein] C-acyltransferase (decarboxylating) | 2-methylbutanoyl-ACP,2-methylbutyryl-ACP + H+ + Malonyl-[acyl-carrier protein] -> 4-methyl-3-oxo-hexanoyl-ACP + acyl carrier protein + CO2 | cytosol | 2.3.1.41 | (411476.11.peg.1327 and 411476.11.peg.1438 and 411476.11.peg.1440 and 411476.11.peg.3461) or (411476.11.peg.1327 and 411476.11.peg.2160) or (411476.11.peg.1440 and 411476.11.peg.3461) or (411476.11.peg.2160 and 411476.11.peg.3461) | -
4-methyl-3-oxo-hexanoyl-ACPNADP+ oxidoreductase | 4-methyl-3-oxo-hexanoyl-ACP + H+ + NADPH <-> 4-methyl-3-hydroxy-hexanoyl-ACP + NADP+ | cytosol | 1.1.1.100 | 411476.11.peg.1077 or 411476.11.peg.1217 or 411476.11.peg.1437 or 411476.11.peg.1447 or 411476.11.peg.3069 or 411476.11.peg.390 | -
4-methyl-3-hydroxy-hexanoyl-ACP hydro-lyase | 4-methyl-3-hydroxy-hexanoyl-ACP -> 4-methyl-trans-hex-2-enoyl-ACP + H2O | cytosol | 4.2.1.59 | 411476.11.peg.4291 | -
4-methyl-trans-hex-2-enoyl-ACPNAD+ oxidoreductase (A-specific) | 4-methyl-trans-hex-2-enoyl-ACP + H+ + NADH -> 4-methyl-hexanoyl-ACP + NAD+ | cytosol | 1.3.1.9 | 411476.11.peg.4279 | -
4-methyl-hexanoyl-ACPmalonyl-[acyl-carrier-protein] C-acyltransferase (decarboxylating) | 4-methyl-hexanoyl-ACP + H+ + Malonyl-[acyl-carrier protein] -> 6-methyl-3-oxo-octanoyl-ACP + acyl carrier protein + CO2 | cytosol | 2.3.1.41 | (411476.11.peg.1327 and 411476.11.peg.1438 and 411476.11.peg.1440 and 411476.11.peg.3461) or (411476.11.peg.1327 and 411476.11.peg.2160) or (411476.11.peg.1440 and 411476.11.peg.3461) or (411476.11.peg.2160 and 411476.11.peg.3461) | -
6-methyl-3-oxo-octanoyl-ACPNADP+ oxidoreductase | 6-methyl-3-oxo-octanoyl-ACP + H+ + NADPH <-> 6-methyl-3-hydroxy-octanoyl-ACP + NADP+ | cytosol | 1.1.1.100 | 411476.11.peg.1077 or 411476.11.peg.1217 or 411476.11.peg.1437 or 411476.11.peg.1447 or 411476.11.peg.3069 or 411476.11.peg.390 | -
6-methyl-3-hydroxy-octanoyl-ACP hydro-lyase | 6-methyl-3-hydroxy-octanoyl-ACP -> 6-methyl-trans-oct-2-enoyl-ACP + H2O | cytosol | 4.2.1.59 | 411476.11.peg.4291 | -
6-methyl-trans-oct-2-enoyl-ACPNAD+ oxidoreductase (A-specific) | 6-methyl-trans-oct-2-enoyl-ACP + H+ + NADH -> 6-methyl-octanoyl-ACP + NAD+ | cytosol | 1.3.1.9 | 411476.11.peg.4279 | -
6-methyl-octanoyl-ACPmalonyl-[acyl-carrier-protein] C-acyltransferase (decarboxylating) | 6-methyl-octanoyl-ACP + H+ + Malonyl-[acyl-carrier protein] -> 8-methyl-3-oxo-decanoyl-ACP + acyl carrier protein + CO2 | cytosol | 2.3.1.41 | (411476.11.peg.1327 and 411476.11.peg.1438 and 411476.11.peg.1440 and 411476.11.peg.3461) or (411476.11.peg.1327 and 411476.11.peg.2160) or (411476.11.peg.1440 and 411476.11.peg.3461) or (411476.11.peg.2160 and 411476.11.peg.3461) | -
8-methyl-3-oxo-decanoyl-ACPNADP+ oxidoreductase | 8-methyl-3-oxo-decanoyl-ACP + H+ + NADPH <-> 8-methyl-3-hydroxy-decanoyl-ACP + NADP+ | cytosol | 1.1.1.100 | 411476.11.peg.1077 or 411476.11.peg.1217 or 411476.11.peg.1437 or 411476.11.peg.1447 or 411476.11.peg.3069 or 411476.11.peg.390 | -
8-methyl-3-hydroxy-decanoyl-ACP hydro-lyase | 8-methyl-3-hydroxy-decanoyl-ACP -> 8-methyl-trans-dec-2-enoyl-ACP + H2O | cytosol | 4.2.1.59 | 411476.11.peg.4291 | -
8-methyl-trans-dec-2-enoyl-ACPNAD+ oxidoreductase (A-specific) | 8-methyl-trans-dec-2-enoyl-ACP + H+ + NADH -> 8-methyl-decanoyl-ACP + NAD+ | cytosol | 1.3.1.9 | 411476.11.peg.4279 | -
8-methyl-decanoyl-ACPmalonyl-[acyl-carrier-protein] C-acyltransferase (decarboxylating) | 8-methyl-decanoyl-ACP + H+ + Malonyl-[acyl-carrier protein] -> 10-methyl-3-oxo-dodecanoyl-ACP + acyl carrier protein + CO2 | cytosol | 2.3.1.41 | (411476.11.peg.1327 and 411476.11.peg.1438 and 411476.11.peg.1440 and 411476.11.peg.3461) or (411476.11.peg.1327 and 411476.11.peg.2160) or (411476.11.peg.1440 and 411476.11.peg.3461) or (411476.11.peg.2160 and 411476.11.peg.3461) | -
10-methyl-3-oxo-dodecanoyl-ACPNADP+ oxidoreductase | 10-methyl-3-oxo-dodecanoyl-ACP + H+ + NADPH <-> 10-methyl-3-hydroxy-dodecanoyl-ACP + NADP+ | cytosol | 1.1.1.100 | 411476.11.peg.1077 or 411476.11.peg.1217 or 411476.11.peg.1437 or 411476.11.peg.1447 or 411476.11.peg.3069 or 411476.11.peg.390 | -
10-methyl-3-hydroxy-dodecanoyl-ACP hydro-lyase | 10-methyl-3-hydroxy-dodecanoyl-ACP -> 10-methyl-trans-dodec-2-enoyl-ACP + H2O | cytosol | 4.2.1.59 | 411476.11.peg.4291 | -
10-methyl-trans-dodec-2-enoyl-ACPNAD+ oxidoreductase (A-specific) | 10-methyl-trans-dodec-2-enoyl-ACP + H+ + NADH -> 10-methyl-dodecanoyl-ACP + NAD+ | cytosol | 1.3.1.9 | 411476.11.peg.4279 | -
10-methyl-dodecanoyl-ACPmalonyl-[acyl-carrier-protein] C-acyltransferase (decarboxylating) | 10-methyl-dodecanoyl-ACP + H+ + Malonyl-[acyl-carrier protein] -> 12-methyl-3-oxo-tetra-decanoyl-ACP + acyl carrier protein + CO2 | cytosol | 2.3.1.41 | (411476.11.peg.1327 and 411476.11.peg.1438 and 411476.11.peg.1440 and 411476.11.peg.3461) or (411476.11.peg.1327 and 411476.11.peg.2160) or (411476.11.peg.1440 and 411476.11.peg.3461) or (411476.11.peg.2160 and 411476.11.peg.3461) | -
12-methyl-3-oxo-tetra-decanoyl-ACPNADP+ oxidoreductase | 12-methyl-3-oxo-tetra-decanoyl-ACP + H+ + NADPH <-> 12-methyl-3-hydroxy-tetra-decanoyl-ACP + NADP+ | cytosol | 1.1.1.100 | 411476.11.peg.1077 or 411476.11.peg.1217 or 411476.11.peg.1437 or 411476.11.peg.1447 or 411476.11.peg.3069 or 411476.11.peg.390 | -
12-methyl-3-hydroxy-tetra-decanoyl-ACP hydro-lyase | 12-methyl-3-hydroxy-tetra-decanoyl-ACP -> 12-methyl-trans-tetra-dec-2-enoyl-ACP + H2O | cytosol | 4.2.1.59 | 411476.11.peg.4291 | -
12-methyl-trans-tetra-dec-2-enoyl-ACPNAD+ oxidoreductase (A-specific) | 12-methyl-trans-tetra-dec-2-enoyl-ACP + H+ + NADH -> 12-methyl-tetra-decanoyl-ACP + NAD+ | cytosol | 1.3.1.9 | 411476.11.peg.4279 | -
12-methyl-tetra-decanoyl-ACPmalonyl-[acyl-carrier-protein] C-acyltransferase (decarboxylating) | 12-methyl-tetra-decanoyl-ACP + H+ + Malonyl-[acyl-carrier protein] -> 14-methyl-3-oxo-hexa-decanoyl-ACP + acyl carrier protein + CO2 | cytosol | 2.3.1.41 | (411476.11.peg.1327 and 411476.11.peg.1438 and 411476.11.peg.1440 and 411476.11.peg.3461) or (411476.11.peg.1327 and 411476.11.peg.2160) or (411476.11.peg.1440 and 411476.11.peg.3461) or (411476.11.peg.2160 and 411476.11.peg.3461) | -
14-methyl-3-oxo-hexa-decanoyl-ACPNADP+ oxidoreductase | 14-methyl-3-oxo-hexa-decanoyl-ACP + H+ + NADPH <-> 14-methyl-3-hydroxy-hexa-decanoyl-ACP + NADP+ | cytosol | 1.1.1.100 | 411476.11.peg.1077 or 411476.11.peg.1217 or 411476.11.peg.1437 or 411476.11.peg.1447 or 411476.11.peg.3069 or 411476.11.peg.390 | -
14-methyl-3-hydroxy-hexa-decanoyl-ACP hydro-lyase | 14-methyl-3-hydroxy-hexa-decanoyl-ACP -> 14-methyl-trans-hexa-dec-2-enoyl-ACP + H2O | cytosol | 4.2.1.59 | 411476.11.peg.4291 | -
14-methyl-trans-hexa-dec-2-enoyl-ACPNAD+ oxidoreductase (A-specific) | 14-methyl-trans-hexa-dec-2-enoyl-ACP + H+ + NADH -> 14-methyl-hexa-decanoyl-ACP + NAD+ | cytosol | 1.3.1.9 | 411476.11.peg.4279 | -
fatty-acid--CoA ligase (tetradecanoate) | ATP + CoA + tetradecanoate (n-C14:0) <-> AMP + Diphosphate + Tetradecanoyl-CoA (n-C14:0CoA) | cytosol | - | 411476.11.peg.1216 or 411476.11.peg.135 or 411476.11.peg.1838 or 411476.11.peg.2685 or 411476.11.peg.2832 or 411476.11.peg.714 | -
C160 Fatty Acid Activation | ATP + CoA + Hexadecanoate (n-C16:0) -> AMP + Palmitoyl-CoA (n-C16:0CoA) + Diphosphate | cytosol | 6.2.1.3 | 411476.11.peg.1216 or 411476.11.peg.135 or 411476.11.peg.1838 or 411476.11.peg.2685 or 411476.11.peg.2832 or 411476.11.peg.714 | -
Fatty-Acid- Coenzyme A Ligase (Hexadecenoate) | ATP + CoA + Hexadecenoate (n-C16:1) <-> AMP + Hexadecenoyl-CoA (n-C16:1CoA) + Diphosphate | cytosol | - | 411476.11.peg.1216 or 411476.11.peg.135 or 411476.11.peg.1838 or 411476.11.peg.2685 or 411476.11.peg.2832 or 411476.11.peg.714 | -
C180 Fatty Acid Activation | ATP + CoA + octadecanoate (n-C18:0) -> AMP + Diphosphate + Stearoyl-CoA (n-C18:0CoA) | cytosol | 6.2.1.3 | 411476.11.peg.1216 or 411476.11.peg.135 or 411476.11.peg.1838 or 411476.11.peg.2685 or 411476.11.peg.2832 or 411476.11.peg.714 | -
C181 Fatty Acid Activation | ATP + CoA + octadecenoate (n-C18:1) -> AMP + Octadecenoyl-CoA (n-C18:1CoA) + Diphosphate | cytosol | 6.2.1.3 | 411476.11.peg.1216 or 411476.11.peg.135 or 411476.11.peg.1838 or 411476.11.peg.2685 or 411476.11.peg.2832 or 411476.11.peg.714 | -
fatty-acid--CoA ligase (ANTEISO15) | ATP + CoA + Fatty acid (Anteiso-C15:0) <-> fa4coa,Anteiso-C15:0 CoA Anteisopentadecanoyl-CoA + AMP + Diphosphate | cytosol | 6.2.1.3 | 411476.11.peg.1216 or 411476.11.peg.135 or 411476.11.peg.1838 or 411476.11.peg.2685 or 411476.11.peg.2832 or 411476.11.peg.714 | -
fatty-acid--CoA ligase (ANTEISO17) | ATP + CoA + Fatty acid (Anteiso-C17:0) <-> fa12coa,Anteiso-C17:0 CoA Anteisoheptadecanoyl-CoA + AMP + Diphosphate | cytosol | 6.2.1.3 | 411476.11.peg.1216 or 411476.11.peg.135 or 411476.11.peg.1838 or 411476.11.peg.2685 or 411476.11.peg.2832 or 411476.11.peg.714 | -
fatty-acid--CoA ligase (ISO14) | ATP + CoA + Fatty acid (Iso-C14:0) <-> AMP + fa1coa,Iso-C14:0 CoA Isotetradecanoyl-CoA + Diphosphate | cytosol | 6.2.1.3 | 411476.11.peg.1216 or 411476.11.peg.135 or 411476.11.peg.1838 or 411476.11.peg.2685 or 411476.11.peg.2832 or 411476.11.peg.714 | -
fatty-acid--CoA ligase (ISO15) | ATP + CoA + Fatty acid (Iso-C15:0) <-> AMP + fa3coa,Iso-C15:0 CoA Isopentadecanoyl-CoA + Diphosphate | cytosol | 6.2.1.3 | 411476.11.peg.1216 or 411476.11.peg.135 or 411476.11.peg.1838 or 411476.11.peg.2685 or 411476.11.peg.2832 or 411476.11.peg.714 | -
fatty-acid--CoA ligase (ISO16) | ATP + CoA + Fatty acid (iso-C16:0) <-> AMP + fa6coa,Iso-C16:0 CoA Isohexadecanoyl-CoA + Diphosphate | cytosol | 6.2.1.3 | 411476.11.peg.1216 or 411476.11.peg.135 or 411476.11.peg.1838 or 411476.11.peg.2685 or 411476.11.peg.2832 or 411476.11.peg.714 | -
fatty-acid--CoA ligase (ISO17) | ATP + CoA + Fatty acid (Iso-C17:0) <-> AMP + fa11coa, Iso-C17:0 CoA Isoheptadecanoyl-CoA + Diphosphate | cytosol | 6.2.1.3 | 411476.11.peg.1216 or 411476.11.peg.135 or 411476.11.peg.1838 or 411476.11.peg.2685 or 411476.11.peg.2832 or 411476.11.peg.714 | -
beta-ketoacyl-ACP synthase | Acetyl-ACP + H+ + Malonyl-[acyl-carrier protein] -> acyl carrier protein + Acetoacetyl-ACP + CO2 | cytosol | 2.3.1.41 | (411476.11.peg.1327 and 411476.11.peg.1438 and 411476.11.peg.1440 and 411476.11.peg.1446 and 411476.11.peg.3461) or (411476.11.peg.1327 and 411476.11.peg.2160) or (411476.11.peg.1440 and 411476.11.peg.3461) or (411476.11.peg.2160 and 411476.11.peg.3461) | -
3-oxoacyl-[acyl-carrier-protein] reductase (n-C4:0) | Acetoacetyl-ACP + H+ + NADPH <-> (3R)-3-Hydroxyacyl-[acyl-carrier protein] + NADP+ | cytosol | 1.1.1.100 | 411476.11.peg.1077 or 411476.11.peg.1217 or 411476.11.peg.1437 or 411476.11.peg.1447 or 411476.11.peg.3069 or 411476.11.peg.390 | -
3-hydroxyacyl-[acyl-carrier-protein] dehydratase (n-C4:0) | (3R)-3-Hydroxyacyl-[acyl-carrier protein] -> But-2-enoyl-[acyl-carrier protein] + H2O | cytosol | 4.2.1.59 | 411476.11.peg.4291 | -
enoyl-[acyl-carrier-protein] reductase (NADH) (n-C4:0) | But-2-enoyl-[acyl-carrier protein] + H+ + NADH -> Butyryl-ACP (n-C4:0ACP) + NAD+ | cytosol | 1.3.1.9 | 411476.11.peg.4279 | -
3-oxoacyl-[acyl-carrier-protein] synthase (n-C6:0) | Butyryl-ACP (n-C4:0ACP) + H+ + Malonyl-[acyl-carrier protein] -> 3-Oxohexanoyl-[acyl-carrier protein] + acyl carrier protein + CO2 | cytosol | 2.3.1.41 | (411476.11.peg.1327 and 411476.11.peg.1438 and 411476.11.peg.1440 and 411476.11.peg.1446 and 411476.11.peg.3461) or (411476.11.peg.1327 and 411476.11.peg.2160) or (411476.11.peg.1440 and 411476.11.peg.3461) or (411476.11.peg.2160 and 411476.11.peg.3461) | -
3-oxoacyl-[acyl-carrier-protein] reductase (n-C6:0) | 3-Oxohexanoyl-[acyl-carrier protein] + H+ + NADPH <-> (R)-3-Hydroxyhexanoyl-[acyl-carrier protein] + NADP+ | cytosol | 1.1.1.100 | 411476.11.peg.1077 or 411476.11.peg.1217 or 411476.11.peg.1437 or 411476.11.peg.1447 or 411476.11.peg.3069 or 411476.11.peg.390 | -
3-hydroxyacyl-[acyl-carrier-protein] dehydratase (n-C6:0) | (R)-3-Hydroxyhexanoyl-[acyl-carrier protein] -> H2O + trans-Hex-2-enoyl-[acyl-carrier protein] | cytosol | 4.2.1.59 | 411476.11.peg.4291 | -
enoyl-[acyl-carrier-protein] reductase (NADH) (n-C6:0) | H+ + NADH + trans-Hex-2-enoyl-[acyl-carrier protein] -> Hexanoyl-ACP (n-C6:0ACP) + NAD+ | cytosol | 1.3.1.9 | 411476.11.peg.4279 | -
3-oxoacyl-[acyl-carrier-protein] synthase (n-C8:0) | H+ + Hexanoyl-ACP (n-C6:0ACP) + Malonyl-[acyl-carrier protein] -> 3-Oxooctanoyl-[acyl-carrier protein] + acyl carrier protein + CO2 | cytosol | 2.3.1.41 | (411476.11.peg.1327 and 411476.11.peg.1438 and 411476.11.peg.1440 and 411476.11.peg.1446 and 411476.11.peg.3461) or (411476.11.peg.1327 and 411476.11.peg.2160) or (411476.11.peg.1440 and 411476.11.peg.3461) or (411476.11.peg.2160 and 411476.11.peg.3461) | -
3-oxoacyl-[acyl-carrier-protein] reductase (n-C8:0) | 3-Oxooctanoyl-[acyl-carrier protein] + H+ + NADPH <-> (R)-3-Hydroxyoctanoyl-[acyl-carrier protein] + NADP+ | cytosol | 1.1.1.100 | 411476.11.peg.1077 or 411476.11.peg.1217 or 411476.11.peg.1437 or 411476.11.peg.1447 or 411476.11.peg.3069 or 411476.11.peg.390 | -
3-hydroxyacyl-[acyl-carrier-protein] dehydratase (n-C8:0) | (R)-3-Hydroxyoctanoyl-[acyl-carrier protein] -> H2O + trans-Oct-2-enoyl-[acyl-carrier protein] | cytosol | 4.2.1.59 | 411476.11.peg.4291 | -
enoyl-[acyl-carrier-protein] reductase (NADH) (n-C8:0) | H+ + NADH + trans-Oct-2-enoyl-[acyl-carrier protein] -> NAD+ + Octanoyl-ACP (n-C8:0ACP) | cytosol | 1.3.1.9 | 411476.11.peg.4279 | -
3-oxoacyl-[acyl-carrier-protein] synthase (n-C10:0) | H+ + Malonyl-[acyl-carrier protein] + Octanoyl-ACP (n-C8:0ACP) -> 3-Oxodecanoyl-[acyl-carrier protein] + acyl carrier protein + CO2 | cytosol | 2.3.1.41 | (411476.11.peg.1327 and 411476.11.peg.1438 and 411476.11.peg.1440 and 411476.11.peg.1446 and 411476.11.peg.3461) or (411476.11.peg.1327 and 411476.11.peg.2160) or (411476.11.peg.1440 and 411476.11.peg.3461) or (411476.11.peg.2160 and 411476.11.peg.3461) | -
3-oxoacyl-[acyl-carrier-protein] reductase (n-C10:0) | 3-Oxodecanoyl-[acyl-carrier protein] + H+ + NADPH <-> (R)-3-Hydroxydecanoyl-[acyl-carrier protein] + NADP+ | cytosol | 1.1.1.100 | 411476.11.peg.1077 or 411476.11.peg.1217 or 411476.11.peg.1437 or 411476.11.peg.1447 or 411476.11.peg.3069 or 411476.11.peg.390 | -
3-hydroxyacyl-[acyl-carrier-protein] dehydratase (n-C10:0) | (R)-3-Hydroxydecanoyl-[acyl-carrier protein] -> H2O + trans-Dec-2-enoyl-[acyl-carrier protein] | cytosol | 4.2.1.59 | 411476.11.peg.4291 | -
enoyl-[acyl-carrier-protein] reductase (NADH) (n-C10:0) | H+ + NADH + trans-Dec-2-enoyl-[acyl-carrier protein] -> Decanoyl-ACP (n-C10:0ACP) + NAD+ | cytosol | 1.3.1.9 | 411476.11.peg.4279 | -
3-oxoacyl-[acyl-carrier-protein] synthase (n-C12:0) | Decanoyl-ACP (n-C10:0ACP) + H+ + Malonyl-[acyl-carrier protein] -> 3-Oxododecanoyl-[acyl-carrier protein] + acyl carrier protein + CO2 | cytosol | 2.3.1.41 | (411476.11.peg.1327 and 411476.11.peg.1438 and 411476.11.peg.1440 and 411476.11.peg.1446 and 411476.11.peg.3461) or (411476.11.peg.1327 and 411476.11.peg.2160) or (411476.11.peg.1440 and 411476.11.peg.3461) or (411476.11.peg.2160 and 411476.11.peg.3461) | -
3-oxoacyl-[acyl-carrier-protein] reductase (n-C12:0) | 3-Oxododecanoyl-[acyl-carrier protein] + H+ + NADPH <-> (R)-3-Hydroxydodecanoyl-[acyl-carrier protein] + NADP+ | cytosol | 1.1.1.100 | 411476.11.peg.1077 or 411476.11.peg.1217 or 411476.11.peg.1437 or 411476.11.peg.1447 or 411476.11.peg.3069 or 411476.11.peg.390 | -
3-hydroxyacyl-[acyl-carrier-protein] dehydratase (n-C12:0) | (R)-3-Hydroxydodecanoyl-[acyl-carrier protein] -> H2O + trans-Dodec-2-enoyl-[acyl-carrier protein] | cytosol | 4.2.1.59 | 411476.11.peg.4291 | -
enoyl-[acyl-carrier-protein] reductase (NADH) (n-C12:0) | H+ + NADH + trans-Dodec-2-enoyl-[acyl-carrier protein] -> Dodecanoyl-ACP (n-C12:0ACP) + NAD+ | cytosol | 1.3.1.9 | 411476.11.peg.4279 | -
3-oxoacyl-[acyl-carrier-protein] synthase (n-C14:0) | Dodecanoyl-ACP (n-C12:0ACP) + H+ + Malonyl-[acyl-carrier protein] -> 3-Oxotetradecanoyl-[acyl-carrier protein] + acyl carrier protein + CO2 | cytosol | 2.3.1.41 | (411476.11.peg.1327 and 411476.11.peg.1438 and 411476.11.peg.1440 and 411476.11.peg.1446 and 411476.11.peg.3461) or (411476.11.peg.1327 and 411476.11.peg.2160) or (411476.11.peg.1440 and 411476.11.peg.3461) or (411476.11.peg.2160 and 411476.11.peg.3461) | -
3-oxoacyl-[acyl-carrier-protein] reductase (n-C14:0) | 3-Oxotetradecanoyl-[acyl-carrier protein] + H+ + NADPH <-> (R)-3-Hydroxytetradecanoyl-[acyl-carrier protein] + NADP+ | cytosol | 1.1.1.100 | 411476.11.peg.1077 or 411476.11.peg.1217 or 411476.11.peg.1437 or 411476.11.peg.1447 or 411476.11.peg.3069 or 411476.11.peg.390 | -
3-hydroxyacyl-[acyl-carrier-protein] dehydratase (n-C14:0) | (R)-3-Hydroxytetradecanoyl-[acyl-carrier protein] -> H2O + trans-Tetradec-2-enoyl-[acyl-carrier protein] | cytosol | 4.2.1.59 | 411476.11.peg.4291 | -
enoyl-[acyl-carrier-protein] reductase (NADH) (n-C14:0) | H+ + NADH + trans-Tetradec-2-enoyl-[acyl-carrier protein] -> Myristoyl-ACP (n-C14:0ACP) + NAD+ | cytosol | 1.3.1.9 | 411476.11.peg.4279 | -
3-oxoacyl-[acyl-carrier-protein] synthase (n-C16:0) | H+ + Malonyl-[acyl-carrier protein] + Myristoyl-ACP (n-C14:0ACP) -> 3-Oxohexadecanoyl-[acyl-carrier protein] + acyl carrier protein + CO2 | cytosol | 2.3.1.41 | (411476.11.peg.1327 and 411476.11.peg.1438 and 411476.11.peg.1440 and 411476.11.peg.1446 and 411476.11.peg.3461) or (411476.11.peg.1327 and 411476.11.peg.2160) or (411476.11.peg.1440 and 411476.11.peg.3461) or (411476.11.peg.2160 and 411476.11.peg.3461) | -
3-oxoacyl-[acyl-carrier-protein] reductase (n-C16:0) | 3-Oxohexadecanoyl-[acyl-carrier protein] + H+ + NADPH <-> R-3-hydroxypalmitoyl-[acyl-carrier protein] + NADP+ | cytosol | 1.1.1.100 | 411476.11.peg.1077 or 411476.11.peg.1217 or 411476.11.peg.1437 or 411476.11.peg.1447 or 411476.11.peg.3069 or 411476.11.peg.390 | -
3-hydroxyacyl-[acyl-carrier-protein] dehydratase (n-C16:0) | R-3-hydroxypalmitoyl-[acyl-carrier protein] -> H2O + trans-Hexadec-2-enoyl-[acyl-carrier protein] | cytosol | 4.2.1.59 | 411476.11.peg.4291 | -
enoyl-[acyl-carrier-protein] reductase (NADH) (n-C16:0) | H+ + NADH + trans-Hexadec-2-enoyl-[acyl-carrier protein] -> NAD+ + Palmitoyl-ACP (n-C16:0ACP) | cytosol | 1.3.1.9 | 411476.11.peg.4279 | -
3-oxoacyl-[acyl-carrier-protein] synthase (n-C18:0) | H+ + Malonyl-[acyl-carrier protein] + Palmitoyl-ACP (n-C16:0ACP) -> 3-Oxooctadecanoyl-[acyl-carrier protein] + acyl carrier protein + CO2 | cytosol | 2.3.1.41 | (411476.11.peg.1327 and 411476.11.peg.1438 and 411476.11.peg.1440 and 411476.11.peg.3461) or (411476.11.peg.1327 and 411476.11.peg.2160) or (411476.11.peg.1440 and 411476.11.peg.3461) or (411476.11.peg.2160 and 411476.11.peg.3461) | -
3-oxoacyl-[acyl-carrier-protein] reductase (n-C18:0) | 3-Oxooctadecanoyl-[acyl-carrier protein] + H+ + NADPH <-> (R)-3-Hydroxyoctadecanoyl-[acyl-carrier protein] + NADP+ | cytosol | 1.1.1.100 | 411476.11.peg.1077 or 411476.11.peg.1217 or 411476.11.peg.1437 or 411476.11.peg.1447 or 411476.11.peg.3069 or 411476.11.peg.390 | -
3-hydroxyacyl-[acyl-carrier-protein] dehydratase (n-C18:0) | (R)-3-Hydroxyoctadecanoyl-[acyl-carrier protein] -> H2O + trans-octadec-2-enoyl-[acyl-carrier protein] | cytosol | 4.2.1.59 | 411476.11.peg.4291 | -
enoyl-[acyl-carrier-protein] reductase (NADH) (n-C18:0) | H+ + NADH + trans-octadec-2-enoyl-[acyl-carrier protein] -> NAD+ + Octadecanoyl-ACP (n-C18:0ACP) | cytosol | 1.3.1.9 | 411476.11.peg.4279 | -

Genes: 411476.11.peg.4291, 411476.11.peg.1077, 411476.11.peg.1217, 411476.11.peg.1437, 411476.11.peg.1447, 411476.11.peg.3069, 411476.11.peg.390, 411476.11.peg.1327, 411476.11.peg.1438, 411476.11.peg.1440, 411476.11.peg.1446, 411476.11.peg.3461, 411476.11.peg.2160, 411476.11.peg.4279, 411476.11.peg.1216, 411476.11.peg.135, 411476.11.peg.1838, 411476.11.peg.2685, 411476.11.peg.2832, 411476.11.peg.714

Subsystem: Fatty acid synthesis